28123.0 (lanl/friendlyNets): Glutathione metabolism
Organism: Porphyromonas asaccharolytica
3 reactions and 2 genes.
The model file names no subsystems; reactions are grouped by the subsystem or pathway that their identifiers have in BiGG, VMH, KEGG or MetaCyc, so a group may be only a fragment of its pathway.

reaction | equation | compartment | EC | gene rule | PMID
rxn00205_c0: Glutathione:hydrogen-peroxide oxidoreductase | 2 GSH + H2O2 => Oxidized glutathione + 2 H2O | cytosol | 1.11.1.9 | EFR34566.1 | -
rxn00350_c0: glutathione gamma-glutamylaminopeptidase | H2O + GSH => L-Glutamate + Cys-Gly | cytosol | 2.3.2.2, 3.4.19.13 | - | -
rxn00650_c0: L-cysteinylglycine dipeptidase | Cys-Gly + H2O <=> Glycine + L-Cysteine | cytosol | 3.4.11.1, 3.4.11.2, 3.4.11.23 | EFR34274.1 | -